One subsystem of GEM-MIT1002_Prokka_SEED_model (C-CoMP-STC/GEM-mit1002), a genome-scale metabolic model of Alteromonas macleodii: 47 reactions and 9 genes.
The model file names no subsystems; reactions are grouped by the subsystem or pathway that their identifiers have in BiGG, VMH, KEGG or MetaCyc, so a group may be only a fragment of its pathway.

reaction | equation | compartment | EC | gene rule | PMID
H2Ot5 | H2O [extracellular_0] ⇌ H2O [cytosol_0] | several | - | unknown gene | -
NAD(P) transhydrogenase (periplasm) | NADH [cytosol_0] + NADP [cytosol_0] + 2 H+ [extracellular_0] → NAD [cytosol_0] + NADPH [cytosol_0] + 2 H+ [cytosol_0] | several | 1.6.1.1 | MIT1002_03373 | -
phosphate transporting ATPase | H2O [cytosol_0] + ATP [cytosol_0] + Phosphate [extracellular_0] → ADP [cytosol_0] + 2 Phosphate [cytosol_0] + H+ [cytosol_0] | several | 3.6.3.27, 3.A.1.7.-, 7.3.2.1 | MIT1002_00876 | -
O2 transport via diffusion | O2 [extracellular_0] → O2 [cytosol_0] | several | - | unknown gene | -
CO2 transporter via diffusion | CO2 [extracellular_0] ⇌ CO2 [cytosol_0] | several | - | unknown gene | -
D glucose transport via PEP Pyr PTS | Phosphoenolpyruvate [cytosol_0] + D-Glucose [extracellular_0] → D-glucose-6-phosphate [cytosol_0] + Pyruvate [cytosol_0] | several | - | unknown gene | -
cytochrome-c oxidase (2 protons translocated) | 0.5 O2 [cytosol_0] + 4 H+ [cytosol_0] + 2 Cytochrome c2+ [cytosol_0] → H2O [cytosol_0] + 2 H+ [extracellular_0] + 2 Cytochrome c3+ [cytosol_0] | several | 1.9.3.1 | MIT1002_02129 or MIT1002_04151 or MIT1002_04032 or MIT1002_04034 | -
cytochrome-c peroxidase | H2O2 [cytosol_0] + 2 H+ [cytosol_0] + 2 Cytochrome c2+ [extracellular_0] ⇌ 2 H2O [cytosol_0] + 2 Cytochrome c3+ [extracellular_0] | several | 1.11.1.5 | MIT1002_00927 | -
Mg2 plus importing ATPase | H2O [cytosol_0] + ATP [cytosol_0] + Mg [extracellular_0] → ADP [cytosol_0] + Phosphate [cytosol_0] + H+ [cytosol_0] + Mg [cytosol_0] | several | 3.6.3.2, 7.2.2.m | unknown gene | -
Na plus transporting ATPase | H2O [cytosol_0] + ATP [cytosol_0] + Na+ [cytosol_0] → ADP [cytosol_0] + Phosphate [cytosol_0] + H+ [cytosol_0] + Na+ [extracellular_0] | several | 3.6.3.7, 7.2.2.1, 7.2.2.3 | MIT1002_00957 or MIT1002_00956 | -
ATP phosphohydrolase ferric ion transporting | H2O [cytosol_0] + ATP [cytosol_0] + fe3 [extracellular_0] → ADP [cytosol_0] + Phosphate [cytosol_0] + H+ [cytosol_0] + fe3 [cytosol_0] | several | 3.6.3.30, 7.2.2.e | unknown gene | -
cytochrome-c oxidase (H+/e- = 2) | 0.5 O2 [cytosol_0] + 6 H+ [cytosol_0] + 2 Cytochrome c2+ [cytosol_0] → H2O [cytosol_0] + 4 H+ [extracellular_0] + 2 Cytochrome c3+ [cytosol_0] | several | 1.9.3.1 | MIT1002_04032 or MIT1002_04034 or MIT1002_02129 or MIT1002_04151 | -
Methanol diffusion | Methanol [extracellular_0] ⇌ Methanol [cytosol_0] | several | - | unknown gene | -
ARGt2 | L-Arginine [extracellular_0] + H+ [extracellular_0] ⇌ L-Arginine [cytosol_0] + H+ [cytosol_0] | several | - | unknown gene | -
L-glutamine reversible transport via proton symport | H+ [extracellular_0] + L-Glutamine [extracellular_0] ⇌ H+ [cytosol_0] + L-Glutamine [cytosol_0] | several | - | unknown gene | -
Aspartate-H+ symport | H+ [extracellular_0] + L-Aspartate [extracellular_0] ⇌ H+ [cytosol_0] + L-Aspartate [cytosol_0] | several | - | unknown gene | -
L-tryptophan transport in via proton symport | L-Tryptophan [extracellular_0] + H+ [extracellular_0] ⇌ L-Tryptophan [cytosol_0] + H+ [cytosol_0] | several | 2.A.3.1.- | unknown gene | -
Heme transport via ABC system | ATP [cytosol_0] + H2O [cytosol_0] + Heme [extracellular_0] ⇌ H+ [cytosol_0] + Phosphate [cytosol_0] + Heme [cytosol_0] + ADP [cytosol_0] | several | - | unknown gene | -
spermidine transport in via proton antiport | Spermidine [cytosol_0] + H+ [extracellular_0] ⇌ Spermidine [extracellular_0] + H+ [cytosol_0] | several | - | unknown gene | -
L-proline transport in via proton symport | L-Proline [extracellular_0] + H+ [extracellular_0] ⇌ L-Proline [cytosol_0] + H+ [cytosol_0] | several | - | unknown gene | -
Pyridoxal transport | Pyridoxal [extracellular_0] ⇌ Pyridoxal [cytosol_0] | several | - | unknown gene | -
TYRt6 | H+ [extracellular_0] + L-Tyrosine [extracellular_0] ⇌ H+ [cytosol_0] + L-Tyrosine [cytosol_0] | several | 2.A.3.1.- | unknown gene | -
GLUt2 | L-Glutamate [extracellular_0] + H+ [extracellular_0] ⇌ L-Glutamate [cytosol_0] + H+ [cytosol_0] | several | - | unknown gene | -
Pantothenate reversible transport via proton symport | H+ [extracellular_0] + PAN [extracellular_0] ⇌ PAN [cytosol_0] + H+ [cytosol_0] | several | - | unknown gene | -
Transport of putrescine extracellular | H+ [extracellular_0] + Putrescine [extracellular_0] ⇌ H+ [cytosol_0] + Putrescine [cytosol_0] | several | - | unknown gene | -
Branched chain amino acid:H+ symporter (Leucine) | H+ [extracellular_0] + L-Leucine [extracellular_0] ⇌ H+ [cytosol_0] + L-Leucine [cytosol_0] | several | - | unknown gene | -
L-asparagine transport in via proton symport | L-Asparagine [extracellular_0] + H+ [extracellular_0] ⇌ L-Asparagine [cytosol_0] + H+ [cytosol_0] | several | - | unknown gene | -
HISt2 | H+ [extracellular_0] + L-Histidine [extracellular_0] ⇌ H+ [cytosol_0] + L-Histidine [cytosol_0] | several | - | unknown gene | -
S adenosylmethionine permease SAM3 | S-Adenosyl-L-methionine [extracellular_0] + H+ [extracellular_0] ⇌ S-Adenosyl-L-methionine [cytosol_0] + H+ [cytosol_0] | several | - | unknown gene | -
glycine transport in/out via proton symport | Glycine [extracellular_0] + H+ [extracellular_0] ⇌ Glycine [cytosol_0] + H+ [cytosol_0] | several | 2.A.3.1.- | unknown gene | -
Biotin uptake | H+ [extracellular_0] + BIOT [extracellular_0] ⇌ H+ [cytosol_0] + BIOT [cytosol_0] | several | - | unknown gene | -
SERt2 | L-Serine [extracellular_0] + H+ [extracellular_0] ⇌ H+ [cytosol_0] + L-Serine [cytosol_0] | several | 2.A.42.-.- | unknown gene | -
L-valine transport in via proton symport | L-Valine [extracellular_0] + H+ [extracellular_0] ⇌ L-Valine [cytosol_0] + H+ [cytosol_0] | several | - | unknown gene | -
Cob(1)alamin transport via ABC system (periplasm) | H2O [cytosol_0] + Cbl [extracellular_0] + ATP [cytosol_0] ⇌ H+ [cytosol_0] + Phosphate [cytosol_0] + Cbl [cytosol_0] + ADP [cytosol_0] | several | 3.6.3.33 | unknown gene | -
Thiamine transporter | H+ [extracellular_0] + Thiamin [extracellular_0] ⇌ H+ [cytosol_0] + Thiamin [cytosol_0] | several | - | unknown gene | -
L lysine transport out via proton antiport reversible | H+ [extracellular_0] + L-Lysine [cytosol_0] ⇌ H+ [cytosol_0] + L-Lysine [extracellular_0] | several | - | unknown gene | -
folate transport via proton simport | H+ [extracellular_0] + Folate [extracellular_0] ⇌ H+ [cytosol_0] + Folate [cytosol_0] | several | - | unknown gene | -
L-alanine transport in via proton symport | H+ [extracellular_0] + L-Alanine [extracellular_0] ⇌ L-Alanine [cytosol_0] + H+ [cytosol_0] | several | - | unknown gene | -
L-methionine reversible transport via proton symport | H+ [extracellular_0] + L-Methionine [extracellular_0] ⇌ L-Methionine [cytosol_0] + H+ [cytosol_0] | several | - | unknown gene | -
Nicotinate transport Plasma membrane | Niacin [extracellular_0] ⇌ Niacin [cytosol_0] | several | - | unknown gene | -
L-cysteine reversible transport via proton symport | H+ [extracellular_0] + L-Cysteine [extracellular_0] ⇌ H+ [cytosol_0] + L-Cysteine [cytosol_0] | several | - | unknown gene | -
riboflavin transport in via proton symport | H+ [extracellular_0] + Riboflavin [extracellular_0] ⇌ H+ [cytosol_0] + Riboflavin [cytosol_0] | several | - | unknown gene | -
PHEt6 | H+ [extracellular_0] + L-Phenylalanine [extracellular_0] ⇌ H+ [cytosol_0] + L-Phenylalanine [cytosol_0] | several | 2.A.3.1.- | unknown gene | -
Branched chain amino acid:H+ symporter (Isoleucine) | L-Isoleucine [extracellular_0] + H+ [extracellular_0] ⇌ L-Isoleucine [cytosol_0] + H+ [cytosol_0] | several | - | unknown gene | -
THRt2 | H+ [extracellular_0] + L-Threonine [extracellular_0] ⇌ H+ [cytosol_0] + L-Threonine [cytosol_0] | several | - | unknown gene | -
cytochrome-bd oxidase (2 protons translocated) | 4 H+ [cytosol_0] + 0.5 O2 [cytosol_0] + cytochrome-bo-red [cytosol_0] → 2 H+ [extracellular_0] + H2O [cytosol_0] + cytochrome-bo-ox [cytosol_0] | several | - | unknown gene | -
cytochrome-bo reductase (ubiquinol: 2 protons) | cytochrome-bo-ox [cytosol_0] + Ubiquinol-8 [cytosol_0] → cytochrome-bo-red [cytosol_0] + Ubiquinone-8 [cytosol_0] + 2 H+ [extracellular_0] | several | - | unknown gene | -

Subsystem: Transport